Organism: Saccharomyces cerevisiae S288C
Source: YMDB

Proteins:
Probable 1-acyl-sn-glycerol-3-phosphate acyltransferase (SLC1, YDL052C, P33333); Glycerol-3-phosphate O-acyltransferase 1 (GPT1, YBL011W, P32784); Glycerol-3-phosphate O-acyltransferase 2 (GPT2, YKR067W, P36148); Lysophospholipid acyltransferase (ALE1, YOR175C, Q08548); CDP-diacylglycerol--glycerol-3-phosphate 3-phosphatidyltransferase (PGS1, YCL004W, P25578); Phosphatidate cytidylyltransferase (CDS1, YBR029C, P38221); Cardiolipin synthase (CRD1, YDL142C, Q07560); Lipase 5 (TGL5, YOR081C, Q12043); Lipase 4 (TGL4, YKR089C, P36165); Phosphatidylglycerophosphatase GEP4, mitochondrial (GEP4, YHR100C, P38812); Taz1p (N1NWI7); Cld1p (N1P9W4); Mitochondrial distribution and morphology protein 35 (MDM35, YKL053C-A, O60200); Mitochondrial distribution and morphology protein 10 (MDM10, YAL010C, P18409); Maintenance of mitochondrial morphology protein 1 (MMM1, YLL006W, P41800); Mitochondrial distribution and morphology protein 34 (MDM34, YGL219C, P53083); Phosphatidate cytidylyltransferase, mitochondrial (TAM41, YGR046W, P53230); Protein UPS1, mitochondrial (UPS1, YLR193C, Q05776); Lysophosphatidic acid:oleoyl-CoA acyltransferase 1 (LOA1, YPR139C, Q06508); Mitochondrial distribution and morphology protein 12 (MDM12, YOL009C, Q92328)

Metabolites:
Coenzyme A; Glycerol 3-phosphate; Pyrophosphate; LPA(16:0/0:0); Cytidine triphosphate; Palmityl-CoA; Dihydroxyacetone phosphate; Cytidine monophosphate; NADPH; NADP; hexadec-2-enoyl-CoA; palmitoyl-CoA; hydron; water; phosphate; PA(16:0/16:1(9Z)); CL(12:0/16:1(11Z)/20:1(11Z)/22:1(9Z)); 1-MLCL(0:0/16:0/16:0/16:0); 2-MLCL(16:0/16:0/16:0/0:0); CDP-DG(12:0/16:1(11Z)); CDP-DG(20:1(11Z)/22:1(9Z)); PA(12:0/16:1(11Z)); PGP(16:0/16:0); PG(16:0/16:0); Glycerone phosphate

Reactions of these enzymes among the pathway's metabolites:
1. PA(12:0/16:1(11Z)) + Hydrogen Ion + Cytidine triphosphate => Pyrophosphate + CDP-DG(12:0/16:1(11Z)); enzyme: Phosphatidate cytidylyltransferase (CDS1), Phosphatidate cytidylyltransferase, mitochondrial (TAM41)
2. CDP-DG(12:0/16:1(11Z)) + Glycerol 3-phosphate => PGP(16:0/16:0) + Hydrogen Ion + Cytidine monophosphate; enzyme: CDP-diacylglycerol--glycerol-3-phosphate 3-phosphatidyltransferase (PGS1)
3. PGP(16:0/16:0) + water => phosphate + PG(16:0/16:0); enzyme: Phosphatidylglycerophosphatase GEP4, mitochondrial (GEP4)
4. PG(16:0/16:0) + CDP-DG(20:1(11Z)/22:1(9Z)) => Cytidine monophosphate + Hydrogen Ion + CL(12:0/16:1(11Z)/20:1(11Z)/22:1(9Z)); enzyme: Cardiolipin synthase (CRD1)
5. CL(12:0/16:1(11Z)/20:1(11Z)/22:1(9Z)) => 1-MLCL(0:0/16:0/16:0/16:0); enzyme: Cld1p (N1P9W4)
6. 2-MLCL(16:0/16:0/16:0/0:0) => CL(12:0/16:1(11Z)/20:1(11Z)/22:1(9Z)); enzyme: Taz1p (N1NWI7)

Pathway: Cardiolipin Biosynthesis CL(12:0/16:1(11Z)/20:1(11Z)/22:1(9Z)) (PW007384)